KBase model GCF_000212675.2: Histidine metabolism
Organism: Desulfocurvibacter africanus subsp. africanus str. Walvis Bay
12 reactions and 12 genes.
The model file names no subsystems; reactions are grouped by the subsystem or pathway that their identifiers have in BiGG, VMH, KEGG or MetaCyc, so a group may be only a fragment of its pathway.

reaction | equation | compartment | EC | gene rule | PMID
5-Amino-2-oxopentanoate:2-oxoglutarate aminotransferase | 2-Oxoglutarate + L-histidinol-phosphate <=> L-Glutamate + imidazole acetol-phosphate | cytosol | 2.6.1.9 | DESAF_RS10205 and DESAF_RS09830 | -
N-Formyl-L-glutamate amidohydrolase | H2O + N-Formyl-L-glutamate <=> L-Glutamate + Formate | cytosol | 3.5.1.68 | DESAF_RS04280 | -
1-(5-phospho-D-ribosyl)-ATP:diphosphate phospho-alpha-D-ribosyl-transferase | ATP + PRPP => PPi + H+ + Phosphoribosyl-ATP | cytosol | 2.4.2.17 | DESAF_RS05775 | -
Phosphoribosyl-ATP pyrophosphohydrolase | H2O + Phosphoribosyl-ATP => PPi + 2 H+ + Phosphoribosyl-AMP | cytosol | 3.6.1.31 | DESAF_RS05780 | -
1-(5-phospho-D-ribosyl)-AMP 1,6-hydrolase | H2O + Phosphoribosyl-AMP <=> phosphoribosylformiminoaicar-phosphate | cytosol | 3.5.4.19 | DESAF_RS05780 | -
N-(5'-Phospho-D-ribosylformimino)-5-amino-1- (5''-phospho-D-ribosyl)-4-imidazolecarboxamide ketol-isomerase | H+ + phosphoribosylformiminoaicar-phosphate <=> phosphoribulosylformimino-AICAR-phosphate | cytosol | 5.3.1.16 | DESAF_RS16160 | -
Imidazole-glycerol-3-phosphate synthase | L-Glutamine + phosphoribulosylformimino-AICAR-phosphate => L-Glutamate + 2 H+ + D-erythro-imidazol-glycerol-phosphate + AICAR | cytosol | 2.4.2.-, 4.1.3.-, 4.3.2.10 | DESAF_RS07230 and DESAF_RS07225 | -
D-erythro-1-(Imidazol-4-yl)glycerol 3-phosphate hydro-lyase | D-erythro-imidazol-glycerol-phosphate => H2O + imidazole acetol-phosphate | cytosol | 4.2.1.19 | DESAF_RS16170 | -
L-Histidinol-phosphate phosphohydrolase | H2O + L-histidinol-phosphate => Phosphate + L-Histidinol | cytosol | 3.1.3.15 | DESAF_RS12570 | -
L-Histidinol:NAD+ oxidoreductase | NAD + L-Histidinol <=> NADH + H+ + L-Histidinal | cytosol | 1.1.1.23 | DESAF_RS16015 | -
L-Histidinal:NAD+ oxidoreductase | H2O + NAD + L-Histidinal => NADH + 2 H+ + L-Histidine | cytosol | 1.1.1.23 | DESAF_RS16015 | -
Imidazole acetaldehyde:NAD+ oxidoreductase | H2O + NAD + Imidazole acetaldehyde => NADH + 2 H+ + 4-Imidazoleacetate | cytosol | 1.2.1.3 | DESAF_RS06305 | -